One subsystem of Bacteroides vulgatus ATCC 8482 (cgj-tang/MAMBO_MCMC_run), a genome-scale metabolic model of Phocaeicola vulgatus ATCC 8482: 7 reactions and 11 genes.
The model file names no subsystems; reactions are grouped by the subsystem or pathway that their identifiers have in BiGG, VMH, KEGG or MetaCyc, so a group may be only a fragment of its pathway.

- ATP + L-glutamate(1-) + Ammonium → ADP + L-glutamine + H+ + phosphate in the cytosol. glutamine synthetase (EC 6.3.1.2), encoded by 435590.12.peg.3771 or 435590.12.peg.3813 or 435590.12.peg.4269.
- L-glutamine + H2O → L-glutamate(1-) + Ammonium in the cytosol. glutaminase (EC 3.5.1.2), encoded by 435590.12.peg.1517 or 435590.12.peg.4153.
- L-glutamate(1-) + H+ → 4-Aminobutanoate + CO2 in the cytosol. Glutamate Decarboxylase (EC 4.1.1.15), encoded by 435590.12.peg.4152.
- L-glutamate(1-) + H2O + NAD+ → 2-Oxoglutarate + H+ + NADH + Ammonium in the cytosol. glutamate dehydrogenase (NAD) (EC 1.4.1.4), encoded by 435590.12.peg.252 or 435590.12.peg.259.
- L-glutamate(1-) + H2O + NADP+ ⇌ 2-Oxoglutarate + H+ + NADPH + Ammonium in the cytosol. glutamate dehydrogenase (NADP) (EC 1.4.1.4), encoded by 435590.12.peg.252 or 435590.12.peg.259.
- 2 L-glutamate(1-) + NADP+ ⇌ 2-Oxoglutarate + L-glutamine + H+ + NADPH in the cytosol. L-Glutamate:NADP+ oxidoreductase (transaminating) (EC 1.4.1.13), encoded by (435590.12.peg.3880 or 435590.12.peg.4276) and 435590.12.peg.4275.
- 2-Oxoglutarate + L-glutamine + H+ + NADPH → 2 L-glutamate(1-) + NADP+ in the cytosol. glutamate synthase (NADPH) (EC 1.4.1.13), encoded by (435590.12.peg.3880 or 435590.12.peg.4276) and 435590.12.peg.4275.

Subsystem: Glutamate metabolism